Gallimonas_sp944367465_corn_gapFilled_adapted (ParkinsonLab/Chicken_microbiome): mycolyl-arabinogalactan-peptidoglycan complex biosynthesis
Organism: an organism or community that the file does not name
4 reactions and 2 genes.

1. UDPglucose 4-epimerase (rxn00214_c0), EC 5.1.3.2
   UDP-glucose <=> UDP-galactose  (cytosol)
   Genes: k141_933_4759_5766

2. UDP-D-galactopyranose furanomutase (rxn00358_c0), EC 5.4.99.9
   UDP-galactose <=> UDP-D-galacto-1,4-furanose  (cytosol)
   Genes: k141_182_1607_2686

3. UDP-N-acetyl-D-glucosamine 4-epimerase (rxn00295_c0), EC 5.1.3.7
   UDP-N-acetylglucosamine <=> UDP-N-acetyl-D-galactosamine  (cytosol)
   Genes: k141_933_4759_5766

4. dTDPglucose 4-epimerase (rxn02138_c0), EC 5.1.3.2
   dTDPglucose <=> dTDP-galactose  (cytosol)
   Genes: k141_933_4759_5766

Genes: k141_933_4759_5766, k141_182_1607_2686